reduced_model_S9 (LewisLabUCSD/iCHO3K): SELENOAMINO ACID METABOLISM
Organism: an organism or community that the file does not name
4 reactions and 3 genes.

1. GapFill-R03599
   ferrocytochrome c [mitochondrion] + selenocysteine [cytosol] ⇌ l-alanine [cytosol] + ferricytochrome c [mitochondrion] + selenide [cytosol]

2. GapFill-R03595
   atp c10h12n5o13p3 + h2o + selenide ⇌ amp c10h12n5o7p + phosphate + selenophosphate  (cytosol)
   Genes: Sephs2 or Sephs1

3. Selenophosphate synthase (SELNPS), EC 2.7.9.3
   atp c10h12n5o13p3 + h2o + selenide → amp c10h12n5o7p + 2 H+ + phosphate + selenophosphate  (cytosol)
   Genes: Sephs2 or Sephs1

4. selenocysteine lyase (SELCYSLY2)
   pyridoxine 5'-phosphate + selenocysteine → H+ + l-alanine + pyridoxal 5'-phosphate + selenide  (cytosol)
   Genes: Scly

Genes: Sephs2, Sephs1, Scly